Generic genome-scale metabolic model of Homo sapiens (QuantitativeBiology/ai-hackathon-humangem): Beta oxidation of phytanic acid (peroxisomal)
Organism: Homo sapiens
20 reactions and 14 genes.

1. Phytanate:CoA ligase (AMP-forming), EC 6.2.1.24, 6.2.1.3
   ATP + CoA + (3R)-phytanic acid => AMP + (3R)-phytanoyl-CoA + PPi  (cytosol)
   Genes: SLC27A2
   Evidence: PMID 11356164, 11356164

2. Phytanate:CoA ligase (AMP-forming), EC 6.2.1.24
   ATP + CoA + (3R)-phytanic acid => AMP + (3R)-phytanoyl-CoA + PPi  (peroxisome)
   Genes: SLC27A2
   Evidence: PMID 11356164, 11356164, 10198260, 11591435

3. phytanoyl-CoA, 2-oxoglutarate:oxygen oxidoreductase (2-hydroxylating), EC 1.14.11.18
   AKG + O2 + (3R)-phytanoyl-CoA => (3R)-2-hydroxyphytanoyl-CoA + CO2 + succinate  (peroxisome)
   Genes: PHYH
   Evidence: PMID 8954107, 8954107, 16186124, 11555634

4. 2-hydroxyacyl-CoA lyase ((3R)-2-hydroxyphytanoyl-CoA), EC 4.1.-.-
   (3R)-2-hydroxyphytanoyl-CoA => formyl-CoA + (2R)-pristanal  (peroxisome)
   Genes: HACL1
   Evidence: PMID 10468558, 10468558, 9166898

5. phytanoyl-CoA 2-hydroxylase ((2R)-pristanal), EC 1.14.11.18
   H2O + NAD+ + (2R)-pristanal => (2R)-pristanic acid + 2 H+ + NADH  (peroxisome)
   Genes: PHYH
   Evidence: PMID 9662422, 9662422, 11356164, 11356164

6. solute carrier ((2R)-pristanic acid), EC 6.2.1.-
   (2R)-pristanic acid + ATP + CoA => (2R)-pristanoyl-CoA + AMP + PPi  (peroxisome)
   Genes: SLC27A2
   Evidence: PMID 11356164, 11356164, 10198260

7. alpha-methylacyl-CoA racemase ((2R)-pristanoyl-CoA), EC 5.1.99.4
   (2R)-pristanoyl-CoA <=> (2S)-pristanoyl-CoA  (peroxisome)
   Genes: AMACR
   Evidence: PMID 11060344, 11060359, 7649182

8. acyl-CoA oxidase ((2S)-pristanoyl-CoA), EC 1.3.3.6
   (2S)-pristanoyl-CoA + FAD => FADH2 + trans-2,3-dehydropristanoyl-CoA  (peroxisome)
   Genes: ACOX3 or ACOX1
   Evidence: PMID 11356164, 9271077, 11356164, 8387517, 8943006, 15599942

9. enoyl-CoA hydratase (trans-2,3-dehydropristanoyl-CoA), EC 4.2.1.17
   H2O + trans-2,3-dehydropristanoyl-CoA => 3-hydroxypristanoyl-CoA  (peroxisome)
   Genes: HADHA and EHHADH and ECI1 and ECI2
   Evidence: PMID 11060359, 16385454, 8902629, 9089413

10. 3-hydroxyacyl-CoA dehydrogenase (3-hydroxypristanoyl-CoA), EC 1.1.1.35, 1.1.1.211
   3-hydroxypristanoyl-CoA + NAD+ => 3-ketopristanoyl-CoA + H+ + NADH  (peroxisome)
   Genes: ACAA1 and EHHADH and HSD17B4
   Evidence: PMID 11060359, 16385454, 8902629, 9089413

11. propanoyl-CoA C-acyltransferase (3-ketopristanoyl-CoA), EC 2.3.1.176
   3-ketopristanoyl-CoA + CoA => 4,8,12-trimethyltridecanoyl-CoA + propanoyl-CoA  (peroxisome)
   Genes: ACAA1 and MYO5B
   Evidence: PMID 10706581, 16685654

12. acyl-CoA oxidase (4,8,12-trimethyltridecanoyl-CoA), EC 1.3.3.6
   4,8,12-trimethyltridecanoyl-CoA + FAD => (4R,8R,12R)-trimethyl-(2E)-tridecenoyl-CoA + FADH2  (peroxisome)
   Genes: ACOX3 or ACOX2
   Evidence: PMID 11356164, 9271077, 11356164, 9271077, 9469587

13. enoyl-CoA hydratase ((4R,8R,12R)-trimethyl-(2E)-tridecenoyl-CoA), EC 4.2.1.17
   (4R,8R,12R)-trimethyl-(2E)-tridecenoyl-CoA + H2O => 3(R)-hydroxy-(4R,8R,12R)-trimethyl-tridecanoyl-CoA  (peroxisome)
   Genes: HADHA and EHHADH and ECI1 and ECI2
   Evidence: PMID 11060359, 11060359

14. 3-hydroxyacyl-CoA dehydrogenase, EC 1.1.1.35, 1.1.1.211
   3(R)-hydroxy-(4R,8R,12R)-trimethyl-tridecanoyl-CoA + NAD+ => 3-oxo-(4R,8R,12R)-trimethyl-tridecanoyl-CoA + H+ + NADH  (peroxisome)
   Genes: ACAA1 and EHHADH and HSD17B4
   Evidence: PMID 11060359, 11060359

15. acetyl-CoA C-acyltransferase (3-oxo-(4R,8R,12R)-trimethyl-tridecanoyl-CoA), EC 2.3.1.16
   3-oxo-(4R,8R,12R)-trimethyl-tridecanoyl-CoA + CoA => (2R,6R,10R)-trimethyl-hendecanoyl-CoA + acetyl-CoA  (peroxisome)
   Genes: ACAA1 and MYO5B
   Evidence: PMID 11060359, 11060359

16. alpha-methylacyl-CoA racemase ((2R,6R,10R)-trimethyl-hendecanoyl-CoA), EC 5.1.99.4
   (2R,6R,10R)-trimethyl-hendecanoyl-CoA => (2S,6R,10R)-trimethyl-hendecanoyl-CoA  (peroxisome)
   Genes: AMACR
   Evidence: PMID 11060359, 11060359

17. acyl-CoA oxidase ((2S,6R,10R)-trimethyl-hendecanoyl-CoA), EC 1.3.3.6
   (2S,6R,10R)-trimethyl-hendecanoyl-CoA + FAD => (2S,6R,10R)-trimethyl-(2E)-hendecenoyl-CoA + FADH2  (peroxisome)
   Genes: ACOX3 or ACOX1
   Evidence: PMID 11356164, 9271077, 11356164, 9271077

18. enoyl-CoA hydratase ((2S,6R,10R)-trimethyl-(2E)-hendecenoyl-CoA), EC 4.2.1.17
   (2S,6R,10R)-trimethyl-(2E)-hendecenoyl-CoA + H2O => 3(R)-hydroxy-(2S,6R,10)-trimethyl-hendecanoyl-CoA  (peroxisome)
   Genes: HADHA and EHHADH and ECI1 and ECI2
   Evidence: PMID 11060359, 11060359

19. 3-hydroxyacyl-CoA dehydrogenase, EC 1.1.1.35, 1.1.1.211
   3(R)-hydroxy-(2S,6R,10)-trimethyl-hendecanoyl-CoA + NAD+ => 3-oxo-(2S,6R,10R)-trimethyl-hendecanoyl-CoA + H+ + NADH  (peroxisome)
   Genes: ACAA1 and EHHADH and HSD17B4
   Evidence: PMID 11060359, 11060359

20. propanoyl-CoA C-acyltransferase (3-oxo-(2S,6R,10R)-trimethyl-hendecanoyl-CoA), EC 2.3.1.176
   3-oxo-(2S,6R,10R)-trimethyl-hendecanoyl-CoA + CoA => 4(R),8-dimethyl-nonanoyl-CoA + propanoyl-CoA  (peroxisome)
   Genes: ACAA1 and MYO5B
   Evidence: PMID 11060359, 11060359